Arnold2014_WT_Cntl_Loopless_Cyclic_D0 (HAHerrmann/FluxSamplingCol0Fum2): cellulose synthesis
Organism: Arabidopsis thaliana
3 reactions and 10 genes.

1. cellulose synthase, EC 2.4.1.12
   UDP-Glucose + H2O, water -> Cellulose, 1 repeat units + Uridine diphosphate  (cytosol)
   Genes: CESA1 or CESA2 or CEV1 or CESA4 or CESA5 or CESA6 or IRX3 or IRX1 or CESA9 or CESA10 Closed in the default model.

2. cellulose synthase, EC 2.4.1.12
   UDP-Glucose + Cellulose, 1 repeat units -> Uridine diphosphate + Cellulose, 2 repeat units  (cytosol)
   Genes: CESA1 or CESA2 or CEV1 or CESA4 or CESA5 or CESA6 or IRX3 or IRX1 or CESA9 or CESA10 Closed in the default model.

3. cellulose synthase, EC 2.4.1.12
   Cellulose, 2 repeat units + UDP-Glucose -> Cellulose, 3 repeat units + Uridine diphosphate  (cytosol)
   Genes: CESA1 or CESA2 or CEV1 or CESA4 or CESA5 or CESA6 or IRX3 or IRX1 or CESA9 or CESA10 Closed in the default model.

Genes: CESA1, CESA2, CEV1, CESA4, CESA5, CESA6, IRX3, IRX1, CESA9, CESA10